A KEGG organism pathway
Organism: Pseudonocardia sp. EC080619-01 (Prokaryotes > Bacteria > Actinomycetota > Pseudonocardia) (part 7 of 10)
Derived from the reference map by orthology, which does not show that the pathway is active here.

## Further reactions
  D-Glucose 1-phosphate <=> CDP-glucose. CTP + D-Glucose 1-phosphate <=> Diphosphate + CDP-glucose (R00956, EC 2.7.7.33). Catalysed by glucose-1-phosphate cytidylyltransferase: AD017_09715, AD017_19655, AD017_19660.
  1D-myo-Inositol 3-phosphate <=> myo-Inositol. 1D-myo-Inositol 3-phosphate + H2O <=> myo-Inositol + Orthophosphate (R01187, EC 3.1.3.25). Catalysed by myo-inositol-1(or 4)-monophosphatase: AD017_01425, AD017_16705.
  N4-Acetylaminobutanal <=> 4-Acetamidobutanoate. N4-Acetylaminobutanal + NAD+ + H2O <=> 4-Acetamidobutanoate + NADH + H+ (R05050, EC 1.2.1.3). Catalysed by aldehyde dehydrogenase (NAD+): AD017_07990, AD017_08060, AD017_11970, AD017_19910, AD017_20345, AD017_26875, AD017_27485, AD017_28395, AD017_30300.
  6-Phospho-D-gluconate <=> 2-Dehydro-3-deoxy-6-phospho-D-gluconate. 6-Phospho-D-gluconate <=> 2-Dehydro-3-deoxy-6-phospho-D-gluconate + H2O (R02036, EC 4.2.1.12). Catalysed by phosphogluconate dehydratase: AD017_00010.
  1-Acyl-sn-glycerol 3-phosphate <=> Phosphatidate. Phosphatidate + CoA <=> 1-Acyl-sn-glycerol 3-phosphate + Acyl-CoA (R02241, EC 2.3.1.51). Catalysed by 1-acyl-sn-glycerol-3-phosphate acyltransferase: AD017_00930, AD017_02955, AD017_14235, AD017_19605.
  1,2-Diacyl-sn-glycerol <=> Triacylglycerol. Triacylglycerol + CoA <=> 1,2-Diacyl-sn-glycerol + Acyl-CoA (R02251, EC 2.3.1.20). Catalysed by wax synthase / diacylglycerol O-acyltransferase: AD017_03500, AD017_07905, AD017_18305.
  2,7-Dihydroxy-5-methyl-1-naphthoate <=> 2-Hydroxy-7-methoxy-5-methyl-1-naphthoate. S-Adenosyl-L-methionine + 2,7-Dihydroxy-5-methyl-1-naphthoate <=> S-Adenosyl-L-homocysteine + 2-Hydroxy-7-methoxy-5-methyl-1-naphthoate (R10963, EC 2.1.1.303). Catalysed by 2,7-dihydroxy-5-methyl-1-naphthoate 7-O-methyltransferase: AD017_32745, AD017_33050.
  dTDP-3-oxo-4,6-dideoxy-D-glucose <=> dTDP-3-amino-3,4,6-trideoxy-D-glucose. dTDP-3-oxo-4,6-dideoxy-D-glucose + L-Glutamate <=> dTDP-3-amino-3,4,6-trideoxy-D-glucose + 2-Oxoglutarate (R06426, EC 2.6.1.106). Catalysed by dTDP-3-amino-2,3,6-trideoxy-4-keto-D-glucose/dTDP-3-amino-3,4,6-trideoxy-alpha-D-glucose/dTDP-2,6-dideoxy-D-kanosamine transaminase: AD017_31210.
  dTDP-3-oxo-2,6-dideoxy-D-glucose <=> dTDP-2,6-dideoxy-D-kanosamine (R08928). Catalysed by dTDP-3-amino-2,3,6-trideoxy-4-keto-D-glucose/dTDP-3-amino-3,4,6-trideoxy-alpha-D-glucose/dTDP-2,6-dideoxy-D-kanosamine transaminase: AD017_31210.
  2,5-Dioxopentanoate <=> 2-Oxoglutarate. 2,5-Dioxopentanoate + NADP+ + H2O <=> 2-Oxoglutarate + NADPH + H+ (R00264, EC 1.2.1.26, 1.2.1.3). Catalysed by aldehyde dehydrogenase (NAD+): AD017_07990, AD017_08060, AD017_11970, AD017_19910, AD017_20345, AD017_26875, AD017_27485, AD017_28395, AD017_30300; 2,5-dioxopentanoate dehydrogenase: AD017_12195.
  delta-Carotene <=> alpha-Carotene (R06962, EC 5.5.1.19). Catalysed by lycopene beta-cyclase: AD017_24970.
  1,6-Anhydro-N-acetyl-beta-muramate <=> N-Acetylmuramic acid 6-phosphate. ATP + 1,6-Anhydro-N-acetyl-beta-muramate + H2O <=> ADP + N-Acetylmuramic acid 6-phosphate (R12755, EC 2.7.1.170). Catalysed by anhydro-N-acetylmuramic acid kinase: AD017_26460.
  Prephenate <=> 3-(4-Hydroxyphenyl)pyruvate. Prephenate + NAD+ <=> 3-(4-Hydroxyphenyl)pyruvate + CO2 + NADH + H+ (R01728, EC 1.3.1.12). Catalysed by prephenate dehydrogenase: AD017_11825.
  1-Acylglycerol <=> Glycerol. 1-Acylglycerol + H2O <=> Glycerol + Fatty acid (R01351, EC 3.1.1.23). Catalysed by acylglycerol lipase: AD017_10845.
  Benzaldehyde <=> Benzoate. Benzaldehyde + NAD+ + H2O <=> Benzoate + NADH + H+ (R01419, EC 1.2.1.28). Catalysed by benzaldehyde dehydrogenase (NAD): AD017_25690.
  L-Arogenate <=> L-Phenylalanine. L-Arogenate <=> L-Phenylalanine + H2O + CO2 (R00691, EC 4.2.1.51, 4.2.1.91). Catalysed by cyclohexadienyl dehydratase: AD017_26415; prephenate dehydratase: AD017_12845.
  Nitrite <=> Ammonia. Ammonia + 3 NAD+ + 2 H2O <=> Nitrite + 3 NADH + 3 H+ (R00787, EC 1.7.1.15). Catalysed by nitrite reductase (NADH) large subunit: AD017_08640; nitrite reductase (NADH) small subunit: AD017_08635.
  D-Arginine <=> 5-Guanidino-2-oxopentanoate. D-Arginine + Acceptor + H2O <=> 5-Guanidino-2-oxopentanoate + Ammonia + Reduced acceptor (R11018, EC 1.4.99.6). Catalysed by D-arginine dehydrogenase: AD017_22550.
  UDP-N-acetyl-alpha-D-glucosamine <=> UDP-N-acetyl-D-mannosamine (R00420, EC 5.1.3.14). Catalysed by UDP-N-acetylglucosamine 2-epimerase (non-hydrolysing): AD017_14000.
  UDP-alpha-D-galactose <=> UDP-alpha-D-galactofuranose (R00505, EC 5.4.99.9). Catalysed by UDP-galactopyranose mutase: AD017_12660.
  Hexadecanoic acid <=> Palmitoyl-CoA. ATP + Hexadecanoic acid + CoA <=> AMP + Palmitoyl-CoA + Diphosphate (R01280, EC 6.2.1.3). Catalysed by long-chain-fatty-acid---CoA ligase: AD017_00800, AD017_02995, AD017_12740, AD017_16510, AD017_17160, AD017_25455, AD017_28530.
  Ubiquinone + NADH + H+ => Ubiquinol + NAD+. Ubiquinone + NADH + H+ + 4 H+ <=> Ubiquinol + NAD+ + 4 H+ (R11945, EC 7.1.1.2). Catalysed by NADH-quinone oxidoreductase subunit A: AD017_16725; NADH-quinone oxidoreductase subunit C: AD017_16735; NADH-quinone oxidoreductase subunit D: AD017_16740; NADH-quinone oxidoreductase subunit E: AD017_16745; NADH-quinone oxidoreductase subunit F: AD017_16750, AD017_26670; NADH-quinone oxidoreductase subunit G: AD017_16755; NADH-quinone oxidoreductase subunit H: AD017_16760; NADH-quinone oxidoreductase subunit I: AD017_16765; NADH-quinone oxidoreductase subunit J: AD017_16770; NADH-quinone oxidoreductase subunit K: AD017_16775; NADH-quinone oxidoreductase subunit L: AD017_16780; NADH-quinone oxidoreductase subunit M: AD017_16785; NADH-quinone oxidoreductase subunit N: AD017_16790.
  D-Ribose 5-phosphate <=> 5-Phospho-alpha-D-ribose 1-diphosphate. ATP + D-Ribose 5-phosphate <=> AMP + 5-Phospho-alpha-D-ribose 1-diphosphate (R01049, EC 2.7.6.1). Catalysed by ribose-phosphate pyrophosphokinase: AD017_09760.
  D-Ribose 5-phosphate + D-Glyceraldehyde 3-phosphate + L-Glutamine <=> Pyridoxal phosphate. D-Ribose 5-phosphate + D-Glyceraldehyde 3-phosphate + L-Glutamine <=> Pyridoxal phosphate + L-Glutamate + 3 H2O + Orthophosphate (R10089, EC 4.3.3.6). Catalysed by pyridoxal 5'-phosphate synthase pdxS subunit: AD017_24270; pyridoxal 5'-phosphate synthase pdxT subunit: AD017_24350.
  2-Oxoadipate <=> Glutaryl-CoA. 2-Oxoadipate + CoA + NAD+ <=> Glutaryl-CoA + CO2 + NADH + H+ (R01933, EC 1.2.1.-). Catalysed by dihydrolipoyl dehydrogenase: AD017_22725, AD017_26600.
  3-Dehydroshikimate <=> 3,4-Dihydroxybenzoate. 3-Dehydroshikimate <=> 3,4-Dihydroxybenzoate + H2O (R01627, EC 4.2.1.118). Catalysed by 3-dehydroshikimate dehydratase: AD017_27805.
  6-Deoxy-6-sulfo-D-fructose 1-phosphate <=> (2S)-3-Sulfolactaldehyde. 6-Deoxy-6-sulfo-D-fructose 1-phosphate <=> Glycerone phosphate + (2S)-3-Sulfolactaldehyde (R10760, EC 4.1.2.57). Catalysed by sulfofructosephosphate aldolase: AD017_20525.
  Malonyl-[acyl-carrier protein] + Hexadecanoyl-[acp] <=> 3-Oxostearoyl-[acp]. Hexadecanoyl-[acp] + Malonyl-[acyl-carrier protein] <=> 3-Oxostearoyl-[acp] + Acyl-carrier protein + CO2 (R07762, EC 2.3.1.179). Catalysed by 3-oxoacyl-[acyl-carrier-protein] synthase II: AD017_04980.
  3-Oxostearoyl-[acp] <=> (3R)-3-Hydroxyoctadecanoyl-[acyl-carrier protein]. 3-Oxostearoyl-[acp] + NADPH + H+ <=> (3R)-3-Hydroxyoctadecanoyl-[acyl-carrier protein] + NADP+ (R07763, EC 1.1.1.100). Catalysed by 3-oxoacyl-[acyl-carrier protein] reductase: AD017_04295, AD017_07790, AD017_12315, fabG, AD017_22990, AD017_23505, AD017_25795, AD017_27465, AD017_28085, AD017_28505, AD017_29540, AD017_32035, AD017_33090.
  Retinol <=> Retinal. Retinol + NAD+ <=> Retinal + NADH + H+ (R02124, EC 1.1.1.1). Catalysed by alcohol dehydrogenase, propanol-preferring: AD017_01735, AD017_20060.
  CoA <=> Acyl-carrier protein. CoA + Apo-[acyl-carrier protein] <=> Adenosine 3',5'-bisphosphate + Acyl-carrier protein (R01625, EC 2.7.8.7, 2.7.8.-). Catalysed by enterobactin synthetase component D / holo-[acyl-carrier protein] synthase: AD017_25815; 4'-phosphopantetheinyl transferase: AD017_22540.
  Acyl-carrier protein <=> Pantetheine 4'-phosphate. Acyl-carrier protein + H2O <=> Pantetheine 4'-phosphate + Apo-[acyl-carrier protein] (R01623, EC 3.1.4.14). Catalysed by [acyl-carrier-protein] phosphodiesterase: AD017_25820.
  Acetoacetyl-CoA <=> Acetoacetate. Succinyl-CoA + Acetoacetate <=> Succinate + Acetoacetyl-CoA (R00410, EC 2.8.3.5). Catalysed by 3-oxoacid CoA-transferase subunit A: AD017_22565; 3-oxoacid CoA-transferase subunit B: AD017_22560, AD017_29565.
  Acetoacetyl-CoA <=> Acetoacetate. ATP + Acetoacetate + CoA <=> AMP + Diphosphate + Acetoacetyl-CoA (R01357, EC 6.2.1.16). Catalysed by acetoacetyl-CoA synthetase: AD017_12405, AD017_15155, AD017_28710, AD017_30455.
  Acetoacetyl-CoA <=> (S)-3-Hydroxybutanoyl-CoA. (S)-3-Hydroxybutanoyl-CoA + NADP+ <=> Acetoacetyl-CoA + NADPH + H+ (R01976, EC 1.1.1.157). Catalysed by 3-hydroxybutyryl-CoA dehydrogenase: AD017_10210, AD017_18910.
  (S)-3-Hydroxybutanoyl-CoA <=> (R)-3-Hydroxybutanoyl-CoA (R03276, EC 5.1.2.3). Catalysed by 3-hydroxyacyl-CoA dehydrogenase / enoyl-CoA hydratase / 3-hydroxybutyryl-CoA epimerase: AD017_10380, AD017_28360.
  (R)-3-Hydroxybutanoyl-CoA <=> Poly-beta-hydroxybutyrate. n (R)-3-Hydroxybutanoyl-CoA <=> Poly-beta-hydroxybutyrate + n CoA (R04254, EC 2.3.1.304). Catalysed by poly[(R)-3-hydroxyalkanoate] polymerase subunit PhaC: AD017_01915, AD017_02150.
  Butanoyl-CoA <=> Crotonoyl-CoA. Butanoyl-CoA + NADP+ <=> Crotonoyl-CoA + NADPH + H+ (R09738, EC 1.3.1.86). Catalysed by crotonyl-CoA reductase: AD017_18925.
  3-Oxopropanoate <=> beta-Alanine. beta-Alanine + 2-Oxoglutarate <=> 3-Oxopropanoate + L-Glutamate (R00908, EC 2.6.1.19). Catalysed by 4-aminobutyrate aminotransferase: AD017_08835.
  Propanoyl-CoA <=> 2-Methylacetoacetyl-CoA. Propanoyl-CoA + Acetyl-CoA <=> CoA + 2-Methylacetoacetyl-CoA (R00927, EC 2.3.1.16). Catalysed by acetyl-CoA acyltransferase: AD017_28475, AD017_06935, AD017_07755, AD017_23775, AD017_32055.
  Propanoyl-CoA <=> Enzyme N6-(S-propyldihydrolipoyl)lysine. Propanoyl-CoA + Enzyme N6-(dihydrolipoyl)lysine <=> CoA + Enzyme N6-(S-propyldihydrolipoyl)lysine (R10998, EC 2.3.1.168). Catalysed by 2-oxoisovalerate dehydrogenase E2 component (dihydrolipoyl transacylase): AD017_13770.
  2-Chloro-3-oxoadipate <=> 2,5-Dichloro-4-oxohex-2-enedioate. 2,5-Dichloro-4-oxohex-2-enedioate + 2 NADH + 2 H+ <=> 2-Chloro-3-oxoadipate + Hydrochloric acid + 2 NAD+ (R06848, EC 1.3.1.32). Catalysed by maleylacetate reductase: AD017_04165.
  2,5-Dichloro-4-oxohex-2-enedioate <=> 2,5-Dichloro-carboxymethylenebut-2-en-4-olide. 2,5-Dichloro-carboxymethylenebut-2-en-4-olide + H2O <=> 2,5-Dichloro-4-oxohex-2-enedioate (R06835, EC 3.1.1.45). Catalysed by carboxymethylenebutenolidase: AD017_02480.
  Fumarate <=> L-Aspartate. L-Aspartate <=> Fumarate + Ammonia (R00490, EC 4.3.1.1). Catalysed by aspartate ammonia-lyase: aspA (AD017_28990).
  L-Glutamate <=> L-Glutamine. L-Glutamine + H2O <=> L-Glutamate + Ammonia (R00256, EC 3.5.1.2, 6.3.5.5). Catalysed by glutaminase: AD017_26720, AD017_26725; carbamoyl-phosphate synthase large subunit: carB; phosphoribosylformylglycinamidine synthase subunit PurQ / glutaminase: AD017_11280.
  L-Glutamate <=> D-Glutamate (R00260, EC 5.1.1.3). Catalysed by glutamate racemase: AD017_07215.
  2-Oxoglutarate <=> L-Glutamate. 2 L-Glutamate + NADP+ <=> L-Glutamine + 2-Oxoglutarate + NADPH + H+ (R00114, EC 1.4.1.13). Catalysed by glutamate synthase (NADPH) large chain: AD017_20235, AD017_20885; glutamate synthase (NADPH) small chain: gltD.
  L-Glutamate <=> (S)-1-Pyrroline-5-carboxylate. (S)-1-Pyrroline-5-carboxylate + NAD+ + 2 H2O <=> L-Glutamate + NADH + H+ (R00707, EC 1.2.1.88). Catalysed by RHH-type transcriptional regulator, proline utilization regulon repressor / proline dehydrogenase / delta 1-pyrroline-5-carboxylate dehydrogenase: AD017_00250.
  2-Oxoglutarate <=> L-Glutamate. L-Glutamate + NAD+ + H2O <=> 2-Oxoglutarate + Ammonia + NADH + H+ (R00243, EC 1.4.1.2, 1.4.1.3). Catalysed by glutamate dehydrogenase (NAD(P)+): AD017_22235; glutamate dehydrogenase: AD017_06180.
  Glycine + 2-Oxoglutarate <=> Glyoxylate + L-Glutamate. Glycine + H2O + Oxygen <=> Glyoxylate + Ammonia + Hydrogen peroxide (R00366, EC 1.4.3.3). Catalysed by D-amino-acid oxidase: AD017_16400.
  Glyoxylate <=> 2-Hydroxy-3-oxopropanoate. 2 Glyoxylate <=> 2-Hydroxy-3-oxopropanoate + CO2 (R00013, EC 4.1.1.47). Catalysed by tartronate-semialdehyde synthase: AD017_25185.
  L-erythro-4-Hydroxyglutamate <=> L-1-Pyrroline-3-hydroxy-5-carboxylate. L-1-Pyrroline-3-hydroxy-5-carboxylate + NAD+ + 2 H2O <=> L-erythro-4-Hydroxyglutamate + NADH + H+ (R04444, EC 1.2.1.88). Catalysed by RHH-type transcriptional regulator, proline utilization regulon repressor / proline dehydrogenase / delta 1-pyrroline-5-carboxylate dehydrogenase: AD017_00250.
  L-erythro-4-Hydroxyglutamate <=> L-1-Pyrroline-3-hydroxy-5-carboxylate. L-1-Pyrroline-3-hydroxy-5-carboxylate + NADP+ + 2 H2O <=> L-erythro-4-Hydroxyglutamate + NADPH + H+ (R04445, EC 1.2.1.88). Catalysed by RHH-type transcriptional regulator, proline utilization regulon repressor / proline dehydrogenase / delta 1-pyrroline-5-carboxylate dehydrogenase: AD017_00250.
  L-erythro-4-Hydroxyglutamate <=> L-4-Hydroxyglutamate semialdehyde. L-erythro-4-Hydroxyglutamate + NADH + H+ <=> L-4-Hydroxyglutamate semialdehyde + NAD+ + H2O (R05051, EC 1.2.1.88). Catalysed by RHH-type transcriptional regulator, proline utilization regulon repressor / proline dehydrogenase / delta 1-pyrroline-5-carboxylate dehydrogenase: AD017_00250.
  Glyoxylate <=> Glycolate. Glycolate + Acceptor <=> Glyoxylate + Reduced acceptor (R00476, EC 1.1.99.14). Catalysed by glycolate dehydrogenase FAD-linked subunit: AD017_06090, AD017_06345, AD017_31415; glycolate dehydrogenase FAD-binding subunit: AD017_06095; glycolate dehydrogenase iron-sulfur subunit: AD017_06100.
  L-Serine + Glyoxylate <=> Glycine + Hydroxypyruvate. L-Serine + Pyruvate <=> Hydroxypyruvate + L-Alanine (R00585, EC 2.6.1.51). Catalysed by alanine-glyoxylate transaminase / serine-glyoxylate transaminase / serine-pyruvate transaminase: AD017_06730, AD017_22405.
  Hydroxypyruvate <=> 2-Hydroxy-3-oxopropanoate (R01394, EC 5.3.1.22). Catalysed by hydroxypyruvate isomerase: AD017_25195.
  Glycine <=> L-Threonine. L-Threonine <=> Glycine + Acetaldehyde (R00751, EC 4.1.2.48). Catalysed by threonine aldolase: AD017_11365.
  (S)-Lactate <=> Acetate. (S)-Lactate + Oxygen <=> Acetate + CO2 + H2O (R00319, EC 1.13.12.4). Catalysed by lactate 2-monooxygenase: AD017_21780.
  Acetate <=> Acetyl-CoA. ATP + Acetate + CoA <=> ADP + Acetyl-CoA + Orthophosphate (R00229, EC 6.2.1.13). Catalysed by acetate---CoA ligase (ADP-forming): AD017_25770, AD017_27960.
  Acetate <=> Acetyl adenylate. ATP + Acetate <=> Diphosphate + Acetyl adenylate (R00316, EC 6.2.1.1). Catalysed by acetyl-CoA synthetase: AD017_08205, AD017_11415, AD017_22470, AD017_23295.
  Acetyl adenylate <=> Acetyl-CoA. Acetyl adenylate + CoA <=> AMP + Acetyl-CoA (R00236, EC 6.2.1.1). Catalysed by acetyl-CoA synthetase: AD017_08205, AD017_11415, AD017_22470, AD017_23295.
  Acetaldehyde <=> Acetate. Acetaldehyde + NAD+ + H2O <=> Acetate + NADH + H+ (R00710, EC 1.2.1.3). Catalysed by aldehyde dehydrogenase (NAD+): AD017_07990, AD017_08060, AD017_11970, AD017_19910, AD017_20345, AD017_26875, AD017_27485, AD017_28395, AD017_30300.
  Acetaldehyde <=> Acetate. Acetaldehyde + NADP+ + H2O <=> Acetate + NADPH + H+ (R00711, EC 1.2.1.-). Catalysed by aldehyde dehydrogenase: AD017_15000.
  (R)-Lactate <=> Methylglyoxal. (R)-Lactate <=> Methylglyoxal + H2O (R09796, EC 4.2.1.130). Catalysed by D-lactate dehydratase / protein deglycase: AD017_00385.
  Acetyl phosphate <=> Acetate. Acetyl phosphate + H2O <=> Acetate + Orthophosphate (R00317, EC 3.6.1.7). Catalysed by acylphosphatase: AD017_05885, AD017_30410.
  Pyruvate <=> (R)-Lactate. (R)-Lactate + Acceptor <=> Pyruvate + Reduced acceptor (R00297, EC 1.1.99.6). Catalysed by D-lactate dehydrogenase: AD017_13240.
  Pyruvate <=> L-Cysteine. L-Cysteine + H2O <=> Hydrogen sulfide + Pyruvate + Ammonia (R00782, EC 4.4.1.1, 4.4.1.13, 4.4.1.28). Catalysed by cystathionine gamma-lyase: AD017_19615; cysteine-S-conjugate beta-lyase: AD017_17845; L-cysteine desulfidase: AD017_07100.
  L-Cystine <=> Thiocysteine. L-Cystine + H2O <=> Pyruvate + Ammonia + Thiocysteine (R02408, EC 4.4.1.1, 4.4.1.13). Catalysed by cystathionine gamma-lyase: AD017_19615; cysteine-S-conjugate beta-lyase: AD017_17845.
  D-Alanine <=> D-Alanyl-D-alanine. ATP + 2 D-Alanine <=> ADP + Orthophosphate + D-Alanyl-D-alanine (R01150, EC 6.3.2.4). Catalysed by D-alanine-D-alanine ligase: AD017_06135, AD017_13420.
  Pyruvate <=> Mercaptopyruvate. Mercaptopyruvate + Thioredoxin <=> Hydrogen sulfide + Pyruvate + Thioredoxin disulfide (R03105, EC 2.8.1.2). Catalysed by thiosulfate/3-mercaptopyruvate sulfurtransferase: AD017_03110, AD017_11205, AD017_17945, AD017_31410, AD017_31460.
  Pyruvate <=> Acetate. Pyruvate + Ubiquinone + H2O <=> Acetate + Ubiquinol + CO2 (R03145, EC 1.2.5.1). Catalysed by pyruvate dehydrogenase (quinone): AD017_07620.
  L-Cysteine + [Enzyme]-cysteine <=> [Enzyme]-S-sulfanylcysteine. [Enzyme]-cysteine + L-Cysteine <=> [Enzyme]-S-sulfanylcysteine + L-Alanine (R07460, EC 2.8.1.7). Catalysed by cysteine desulfurase: AD017_19270.
  Phosphoenolpyruvate <=> Pyruvate. Nucleoside triphosphate + Pyruvate <=> NDP + Phosphoenolpyruvate (R02320, EC 2.7.1.40). Catalysed by pyruvate kinase: AD017_02490.
  Enolpyruvoyl-2-diphospho-5'-guanosine <=> Dehydro coenzyme F420-0. Enolpyruvoyl-2-diphospho-5'-guanosine + 7,8-Didemethyl-8-hydroxy-5-deazariboflavin <=> GMP + Dehydro coenzyme F420-0 (R12648, EC 2.7.8.28). Catalysed by LPPG:FO 2-phospho-L-lactate transferase: AD017_18135.
  Dehydro coenzyme F420-0 <=> Coenzyme F420-0. Coenzyme F420-0 + FMN <=> Dehydro coenzyme F420-0 + Reduced FMN (R12720, EC 1.3.8.17). Catalysed by dehydro coenzyme F420 reductase / coenzyme F420-0:L-glutamate ligase / coenzyme F420-1:gamma-L-glutamate ligase: AD017_18140.
  Oxaloacetate <=> L-Aspartate. L-Aspartate + H2O + Oxygen <=> Oxaloacetate + Ammonia + Hydrogen peroxide (R00357, EC 1.4.3.16). Catalysed by L-aspartate oxidase: AD017_02645.
  2-Oxoglutarate <=> Succinyl-CoA. 2-Oxoglutarate + CoA + NAD+ <=> Succinyl-CoA + CO2 + NADH + H+ (R08549, EC 1.2.1.105). Catalysed by dihydrolipoyl dehydrogenase: AD017_22725, AD017_26600; multifunctional 2-oxoglutarate metabolism enzyme: kgd.
  D-Glutamate <=> D-Glutamine. D-Glutamine + H2O <=> D-Glutamate + Ammonia (R01579, EC 3.5.1.2). Catalysed by glutaminase: AD017_26720, AD017_26725; phosphoribosylformylglycinamidine synthase subunit PurQ / glutaminase: AD017_11280.
  (3S)-Citramalyl-CoA <=> Itaconyl-CoA. (3S)-Citramalyl-CoA <=> Itaconyl-CoA + H2O (R02491, EC 4.2.1.56). Catalysed by itaconyl-CoA hydratase: AD017_04025.
  (3S)-Citramalyl-CoA <=> (S)-2-Methylmalate. Succinyl-CoA + (S)-2-Methylmalate <=> Succinate + (3S)-Citramalyl-CoA (R03154, EC 2.8.3.22). Catalysed by itaconate CoA-transferase: AD017_06755.
  Succinate semialdehyde <=> 2,4-Dihydroxyhept-2-enedioate. Succinate semialdehyde + Pyruvate <=> 2,4-Dihydroxyhept-2-enedioate (R01647, EC 4.1.2.52). Catalysed by 4-hydroxy-2-oxoheptanedioate aldolase: AD017_01675, AD017_20350, AD017_21395, AD017_27950.
  2-Hydroxy-2,4-pentadienoate <=> 2-Hydroxy-6-oxonona-2,4-diene-1,9-dioate. 2-Hydroxy-2,4-pentadienoate + Succinate <=> 2-Hydroxy-6-oxonona-2,4-diene-1,9-dioate + H2O (R02603, EC 3.7.1.14). Catalysed by 2-hydroxy-6-oxonona-2,4-dienedioate hydrolase: AD017_28775.
  2-Hydroxy-2,4-pentadienoate <=> 2-Hydroxy-6-oxoocta-2,4,7-trienoate. 2-Hydroxy-6-oxoocta-2,4,7-trienoate + H2O <=> 2-Hydroxy-2,4-pentadienoate + Acrylic acid (R05362, EC 3.7.1.9). Catalysed by 2-hydroxymuconate-semialdehyde hydrolase: AD017_00210.
  2-Methylpropanoyl-CoA <=> 2-Methylprop-2-enoyl-CoA. 2-Methylpropanoyl-CoA + Acceptor <=> 2-Methylprop-2-enoyl-CoA + Reduced acceptor (R02661, EC 1.3.8.5, 1.3.8.7). Catalysed by acyl-CoA dehydrogenase: AD017_07815, AD017_08215, AD017_13170, AD017_15360, AD017_16285, AD017_23535, AD017_23905, AD017_25070, AD017_25465, AD017_26335, AD017_28005, AD017_28635, AD017_28875, AD017_29095; short-chain 2-methylacyl-CoA dehydrogenase: AD017_14835.
  2-Methylprop-2-enoyl-CoA <=> (S)-3-Hydroxyisobutyryl-CoA. 2-Methylprop-2-enoyl-CoA + H2O <=> (S)-3-Hydroxyisobutyryl-CoA (R04224, EC 4.2.1.17). Catalysed by enoyl-CoA hydratase: AD017_16825, AD017_19075, AD017_27965; 3-hydroxyacyl-CoA dehydrogenase / enoyl-CoA hydratase / 3-hydroxybutyryl-CoA epimerase: AD017_10380, AD017_28360.
  (S)-3-Hydroxyisobutyrate <=> (S)-Methylmalonate semialdehyde. (S)-3-Hydroxyisobutyrate + NAD+ <=> (S)-Methylmalonate semialdehyde + NADH + H+ (R05066, EC 1.1.1.31). Catalysed by 3-hydroxyisobutyrate dehydrogenase: AD017_08105, AD017_09950.
  (S)-Methylmalonate semialdehyde <=> Propanoyl-CoA. (S)-Methylmalonate semialdehyde + CoA + NAD+ <=> Propanoyl-CoA + CO2 + NADH + H+ (R00935, EC 1.2.1.27). Catalysed by malonate-semialdehyde dehydrogenase (acetylating) / methylmalonate-semialdehyde dehydrogenase: AD017_25985.
  (S)-Methylmalonate semialdehyde <=> Methylmalonate. (S)-Methylmalonate semialdehyde + NAD+ + H2O <=> Methylmalonate + NADH + H+ (R03869, EC 1.2.1.3). Catalysed by aldehyde dehydrogenase (NAD+): AD017_07990, AD017_08060, AD017_11970, AD017_19910, AD017_20345, AD017_26875, AD017_27485, AD017_28395, AD017_30300.
  2-Methylpropanoyl-CoA <=> [Dihydrolipoyllysine-residue (2-methylpropanoyl)transferase] S-(2-methylpropanoyl)dihydrolipoyllysine. 2-Methylpropanoyl-CoA + Enzyme N6-(dihydrolipoyl)lysine <=> CoA + [Dihydrolipoyllysine-residue (2-methylpropanoyl)transferase] S-(2-methylpropanoyl)dihydrolipoyllysine (R02662, EC 2.3.1.168). Catalysed by 2-oxoisovalerate dehydrogenase E2 component (dihydrolipoyl transacylase): AD017_13770.
  Phenylpyruvate <=> 2-Hydroxyphenylacetate. Phenylpyruvate + Oxygen <=> 2-Hydroxyphenylacetate + CO2 (R01372, EC 1.13.11.27). Catalysed by 4-hydroxyphenylpyruvate dioxygenase: AD017_15410.
  2-Phenylacetamide <=> Phenylacetic acid. 2-Phenylacetamide + H2O <=> Phenylacetic acid + Ammonia (R02540, EC 3.5.1.4). Catalysed by amidase: AD017_07095, AD017_12120, AD017_15415, AD017_16840, AD017_24865, AD017_26950, AD017_32250, AD017_32870.
  Phenylacetic acid <=> Phenylacetaldehyde. Phenylacetaldehyde + NAD+ + H2O <=> Phenylacetic acid + NADH + H+ (R02536, EC 1.2.1.39). Catalysed by phenylacetaldehyde dehydrogenase: AD017_32245.
  2,5-Dihydroxybenzoate <=> Maleylpyruvate. 2,5-Dihydroxybenzoate + Oxygen <=> Maleylpyruvate (R02656, EC 1.13.11.4). Catalysed by gentisate 1,2-dioxygenase: AD017_30000.
  Maleylpyruvate <=> 3-Fumarylpyruvate (R03868, EC 5.2.1.4). Catalysed by maleylpyruvate isomerase: AD017_03080.
  3-Fumarylpyruvate <=> Fumarate + Pyruvate. 3-Fumarylpyruvate + H2O <=> Fumarate + Pyruvate (R01085, EC 3.7.1.5). Catalysed by acylpyruvate hydrolase: AD017_03085.
  L-Phenylalanine <=> 2-Phenylacetamide. L-Phenylalanine + Oxygen <=> 2-Phenylacetamide + CO2 (R00698, EC 1.11.1.21). Catalysed by catalase-peroxidase: AD017_00570, AD017_18555.
  4-Hydroxyphenylacetaldehyde <=> 4-Hydroxyphenylacetate. 4-Hydroxyphenylacetaldehyde + NAD+ + H2O <=> 4-Hydroxyphenylacetate + NADH + H+ (R02695, EC 1.2.1.39). Catalysed by phenylacetaldehyde dehydrogenase: AD017_32245.
  4-Hydroxyphenylacetate <=> 3,4-Dihydroxyphenylacetate. 4-Hydroxyphenylacetate + Oxygen + NADH + H+ <=> 3,4-Dihydroxyphenylacetate + NAD+ + H2O (R02698, EC 1.14.14.9). Catalysed by 4-hydroxyphenylacetate 3-monooxygenase: AD017_12220.
  Mandelonitrile <=> Prunasin. Prunasin + H2O <=> Mandelonitrile + D-Glucose (R02558, EC 3.2.1.21). Catalysed by beta-glucosidase: AD017_21835.
  Prunasin <=> Amygdalin. Prunasin + D-Glucose <=> Amygdalin + H2O (R02985, EC 3.2.1.21). Catalysed by beta-glucosidase: AD017_21835.
  Quercetin <=> Isoquercitrin. Isoquercitrin + H2O <=> Quercetin + beta-D-Glucose (R13065, EC 3.2.1.21). Catalysed by beta-glucosidase: AD017_21835.
  Feruloyl-CoA <=> 4-Hydroxy-3-methoxyphenyl-beta-hydroxypropanoyl-CoA. Feruloyl-CoA + H2O <=> 4-Hydroxy-3-methoxyphenyl-beta-hydroxypropanoyl-CoA (R05772, EC 4.1.2.61). Catalysed by feruloyl-CoA hydratase/lyase: AD017_25695.
  4-Hydroxy-3-methoxyphenyl-beta-hydroxypropanoyl-CoA <=> 4-Hydroxy-3-methoxy-benzaldehyde. 4-Hydroxy-3-methoxyphenyl-beta-hydroxypropanoyl-CoA <=> 4-Hydroxy-3-methoxy-benzaldehyde + Acetyl-CoA (R05773, EC 4.1.2.61). Catalysed by feruloyl-CoA hydratase/lyase: AD017_25695.
  Ferulate <=> Feruloyl-CoA. Ferulate + CoA + ATP <=> Feruloyl-CoA + Products of ATP breakdown (R05744, EC 6.2.1.34). Catalysed by trans-feruloyl-CoA synthase: AD017_25700.
  4-Coumaryl alcohol <=> p-Hydroxyphenyl lignin (R04007, EC 1.11.1.21). Catalysed by catalase-peroxidase: AD017_00570, AD017_18555.
  Coniferyl alcohol <=> Guaiacyl lignin (R02596, EC 1.11.1.21). Catalysed by catalase-peroxidase: AD017_00570, AD017_18555.
  Sinapyl alcohol <=> Syringyl lignin (R03919, EC 1.11.1.21). Catalysed by catalase-peroxidase: AD017_00570, AD017_18555.
  Itaconate <=> Itaconyl-CoA. ATP + Itaconate + CoA <=> ADP + Orthophosphate + Itaconyl-CoA (R02404, EC 6.2.1.5). Catalysed by succinyl-CoA synthetase alpha subunit: AD017_17685; succinyl-CoA synthetase beta subunit: AD017_17680.
  Itaconate <=> Itaconyl-CoA. Succinyl-CoA + Itaconate <=> Succinate + Itaconyl-CoA (R02407, EC 2.8.3.-). Catalysed by itaconate CoA-transferase: AD017_06755.
  2-Deoxy-5-keto-D-gluconic acid 6-phosphate <=> 2-Deoxy-5-keto-D-gluconic acid. 2-Deoxy-5-keto-D-gluconic acid + ATP <=> 2-Deoxy-5-keto-D-gluconic acid 6-phosphate + ADP (R05661, EC 2.7.1.92). Catalysed by 5-dehydro-2-deoxygluconokinase: AD017_26005.
  GTP <=> Guanosine 3'-diphosphate 5'-triphosphate. ATP + GTP <=> AMP + Guanosine 3'-diphosphate 5'-triphosphate (R00429, EC 2.7.6.5). Catalysed by GTP diphosphokinase / guanosine-3',5'-bis(diphosphate) 3'-diphosphatase: AD017_24440.
  Guanosine 3'-diphosphate 5'-triphosphate <=> Guanosine 3',5'-bis(diphosphate). Guanosine 3'-diphosphate 5'-triphosphate + H2O <=> Guanosine 3',5'-bis(diphosphate) + Orthophosphate (R03409, EC 3.6.1.11, 3.6.1.40). Catalysed by exopolyphosphatase / guanosine-5'-triphosphate,3'-diphosphate pyrophosphatase: AD017_09580, AD017_16455.
  Guanosine 3',5'-bis(diphosphate) <=> GDP. Guanosine 3',5'-bis(diphosphate) + H2O <=> GDP + Diphosphate (R00336, EC 3.1.7.2). Catalysed by GTP diphosphokinase / guanosine-3',5'-bis(diphosphate) 3'-diphosphatase: AD017_24440.
  GDP <=> GTP. GTP + Pyruvate <=> GDP + Phosphoenolpyruvate (R00430, EC 2.7.1.40). Catalysed by pyruvate kinase: AD017_02490.
  GTP <=> 3',5'-Cyclic GMP. GTP <=> 3',5'-Cyclic GMP + Diphosphate (R00434, EC 4.6.1.1). Catalysed by adenylate cyclase: AD017_14690, AD017_24960.
  Guanine <=> GMP. GMP + Diphosphate <=> Guanine + 5-Phospho-alpha-D-ribose 1-diphosphate (R01229, EC 2.4.2.8). Catalysed by hypoxanthine phosphoribosyltransferase: AD017_14910.
  Xanthine <=> Xanthosine 5'-phosphate. Xanthosine 5'-phosphate + Diphosphate <=> Xanthine + 5-Phospho-alpha-D-ribose 1-diphosphate (R02142, EC 2.4.2.8). Catalysed by hypoxanthine phosphoribosyltransferase: AD017_14910.
  Xanthosine 5'-phosphate <=> Xanthosine. Xanthosine 5'-phosphate + H2O <=> Xanthosine + Orthophosphate (R02719, EC 3.1.3.5). Catalysed by 5'-nucleotidase: AD017_07245; 5'-nucleotidase: AD017_19970; 5'/3'-nucleotidase: AD017_14860.
  Xanthosine <=> Xanthine. Xanthosine + Orthophosphate <=> Xanthine + alpha-D-Ribose 1-phosphate (R02297, EC 2.4.2.1). Catalysed by purine-nucleoside phosphorylase: AD017_17890.
  dGTP <=> dGMP. dGTP + H2O <=> dGMP + Diphosphate (R01855, EC 3.6.1.-). Catalysed by XTP/dITP diphosphohydrolase: AD017_07190.

Name of this pathway: Metabolic pathways - Pseudonocardia sp. EC080619-01
KEGG pathway pecq01100
